One subsystem of Path2Models BMID000000141836, a genome-scale metabolic model of Bacillus subtilis (strain 168): 1 reaction and 1 gene.
The model assigns no subsystems; reactions are grouped by the KEGG pathway of their KEGG reaction, so a group may be only a fragment of its pathway. Arrows are two-way because the pipeline did not curate directions.

- Dimethylallyl diphosphate + polynucleotide <-> diphosphate(3-) + tRNA containing 6-isopentenyladenosine in the intracellular. delta2-isopentenyl-diphosphate:tRNA isopentenyltransferase (EC 2.5.1.75, 2.5.1.8), encoded by miaA.

Subsystem: Zeatin biosynthesis